Chlorocyclohexane and chlorobenzene degradation - Mycobacterium intracellulare subsp. yongonense
KEGG pathway myo00361
Organism: Mycobacterium intracellulare subsp. yongonense (Prokaryotes > Bacteria > Actinomycetota > Mycobacterium)
Derived from the reference map by orthology, which does not show that the pathway is active here.
Class: Metabolism > Xenobiotics biodegradation and metabolism

## Reactions
* 1,3,4,6-Tetrachloro-1,4-cyclohexadiene => 2,4,5-Trichloro-2,5-cyclohexadiene-1-ol. 1,3,4,6-Tetrachloro-1,4-cyclohexadiene + H2O <=> 2,4,5-Trichloro-2,5-cyclohexadiene-1-ol + Hydrochloric acid (R05369, EC 3.8.1.5). Catalysed by haloalkane dehalogenase: OEM_03240, OEM_18800.
* 2,4,5-Trichloro-2,5-cyclohexadiene-1-ol => 2,5-Dichloro-2,5-cyclohexadiene-1,4-diol. 2,4,5-Trichloro-2,5-cyclohexadiene-1-ol + H2O <=> 2,5-Dichloro-2,5-cyclohexadiene-1,4-diol + Hydrochloric acid (R05370, EC 3.8.1.5). Catalysed by haloalkane dehalogenase: OEM_03240, OEM_18800.
* 2,5-Dichloro-carboxymethylenebut-2-en-4-olide => 2,5-Dichloro-4-oxohex-2-enedioate. 2,5-Dichloro-carboxymethylenebut-2-en-4-olide + H2O <=> 2,5-Dichloro-4-oxohex-2-enedioate (R06835, EC 3.1.1.45). Catalysed by carboxymethylenebutenolidase: OEM_22830, OEM_35230.
* Chloroacetic acid => Glycolate. Chloroacetic acid + H2O <=> Glycolate + Hydrochloric acid (R05287, EC 3.8.1.2). Catalysed by 2-haloacid dehalogenase: OEM_06430, OEM_01530.
* cis-2-Chloro-4-carboxymethylenebut-2-en-1,4-olide => 2-Chloromaleylacetate. cis-2-Chloro-4-carboxymethylenebut-2-en-1,4-olide + H2O <=> 2-Chloromaleylacetate (R05511, EC 3.1.1.45). Catalysed by carboxymethylenebutenolidase: OEM_22830, OEM_35230.
* trans-4-Carboxymethylenebut-2-en-4-olide => 2-Maleylacetate. trans-4-Carboxymethylenebut-2-en-4-olide + H2O <=> 2-Maleylacetate (R06838, EC 3.1.1.45). Catalysed by carboxymethylenebutenolidase: OEM_22830, OEM_35230.
* cis-4-Carboxymethylenebut-2-en-4-olide => 2-Maleylacetate. cis-4-Carboxymethylenebut-2-en-4-olide + H2O <=> 2-Maleylacetate (R03893, EC 3.1.1.45). Catalysed by carboxymethylenebutenolidase: OEM_22830, OEM_35230.
* Protoanemonin => cis-Acetylacrylate. Protoanemonin + H2O <=> cis-Acetylacrylate (R05510, EC 3.1.1.45). Catalysed by carboxymethylenebutenolidase: OEM_22830, OEM_35230.
* beta-1,2,3,4,5,6-Hexachlorocyclohexane => beta-2,3,4,5,6-Pentachlorocyclohexanol. beta-1,2,3,4,5,6-Hexachlorocyclohexane + H2O <=> beta-2,3,4,5,6-Pentachlorocyclohexanol + Hydrochloric acid (R07669, EC 3.8.1.5). Catalysed by haloalkane dehalogenase: OEM_03240, OEM_18800.
* beta-2,3,4,5,6-Pentachlorocyclohexanol => beta-2,3,5,6-Tetrachloro-1,4-cyclohexanediol. beta-2,3,4,5,6-Pentachlorocyclohexanol + H2O <=> beta-2,3,5,6-Tetrachloro-1,4-cyclohexanediol + Hydrochloric acid (R07670, EC 3.8.1.5). Catalysed by haloalkane dehalogenase: OEM_03240, OEM_18800.
* 2,3,5-Trichlorodienelactone => 2,3,5-Trichloromaleylacetate. 2,3,5-Trichlorodienelactone + H2O <=> 2,3,5-Trichloromaleylacetate (R09136, EC 3.1.1.45). Catalysed by carboxymethylenebutenolidase: OEM_22830, OEM_35230.
